A KEGG organism pathway
Organism: Pedobacter sp. WC2423 (Prokaryotes > Bacteria > Bacteroidota > Pedobacter)
Derived from the reference map by orthology, which does not show that the pathway is active here.
Only part of this genome's gene assignments is listed here.

Reactions:
4-Hydroxybenzaldehyde => 4-Hydroxybenzoate. 4-Hydroxybenzaldehyde + NAD+ + H2O <=> 4-Hydroxybenzoate + NADH + H+ (R01293, EC 1.2.1.28). Catalysed by benzaldehyde dehydrogenase (NAD): AB3G38_11800.
Benzaldehyde => Benzoate. Benzaldehyde + NAD+ + H2O <=> Benzoate + NADH + H+ (R01419, EC 1.2.1.28). Catalysed by benzaldehyde dehydrogenase (NAD): AB3G38_11800.

Name of this pathway: Aminobenzoate degradation - Pedobacter sp. WC2423
KEGG pathway pedo00627
Class: Metabolism > Xenobiotics biodegradation and metabolism
